A KEGG organism pathway
Organism: Salmonella enterica subsp. enterica serovar Paratyphi B (Prokaryotes > Bacteria > Enterobacteria > Salmonella)
Genes are placed on KEGG's reference pathway by orthology. The organism may not use every step.

Reaction sequence 1
Step 1: beta-D-Glucose 6-phosphate => D-Glucono-1,5-lactone 6-phosphate. beta-D-Glucose 6-phosphate + NADP+ <=> D-Glucono-1,5-lactone 6-phosphate + NADPH + H+ (R02736, EC 1.1.1.363, 1.1.1.49). Catalysed by glucose-6-phosphate 1-dehydrogenase: SPAB_01282. Alternatively: beta-D-Glucose 6-phosphate + NAD+ <=> D-Glucono-1,5-lactone 6-phosphate + NADH + H+ (R10907, EC 1.1.1.363). Catalysed by glucose-6-phosphate 1-dehydrogenase: SPAB_01282.
Step 2: D-Glucono-1,5-lactone 6-phosphate => 6-Phospho-D-gluconate. D-Glucono-1,5-lactone 6-phosphate + H2O <=> 6-Phospho-D-gluconate (R02035, EC 3.1.1.31). Catalysed by 6-phosphogluconolactonase: SPAB_02735.
Step 3: 6-Phospho-D-gluconate => D-Ribulose 5-phosphate. 6-Phospho-D-gluconate + NADP+ <=> D-Ribulose 5-phosphate + CO2 + NADPH + H+ (R01528, EC 1.1.1.44). Catalysed by 6-phosphogluconate dehydrogenase: SPAB_00951. Alternatively: 6-Phospho-D-gluconate + NAD+ <=> D-Ribulose 5-phosphate + CO2 + NADH + H+ (R10221, EC 1.1.1.343). Catalysed by 6-phosphogluconate dehydrogenase: SPAB_00951.
Step 4: D-Ribulose 5-phosphate <=> D-Xylulose 5-phosphate (R01529, EC 5.1.3.1). Catalysed by ribulose-phosphate 3-epimerase: SPAB_04334, SPAB_05054.
Step 5: From the product of step 3: D-Ribulose 5-phosphate <=> D-Ribose 5-phosphate. D-Ribose 5-phosphate <=> D-Ribulose 5-phosphate (R01056, EC 5.3.1.6). Catalysed by ribose 5-phosphate isomerase A: SPAB_03818.
Step 6: D-Ribose 5-phosphate + D-Xylulose 5-phosphate <=> Sedoheptulose 7-phosphate + D-Glyceraldehyde 3-phosphate. Sedoheptulose 7-phosphate + D-Glyceraldehyde 3-phosphate <=> D-Ribose 5-phosphate + D-Xylulose 5-phosphate (R01641, EC 2.2.1.1). Catalysed by transketolase: SPAB_00478, SPAB_00633, SPAB_00634, SPAB_02688, SPAB_02689, SPAB_03835.
Step 7: Sedoheptulose 7-phosphate + D-Glyceraldehyde 3-phosphate <=> D-Erythrose 4-phosphate + D-Fructose 6-phosphate (R08575, EC 2.2.1.2). Catalysed by transaldolase: SPAB_00008, SPAB_00479.
Step 8: D-Erythrose 4-phosphate + D-Xylulose 5-phosphate <=> D-Fructose 6-phosphate + D-Glyceraldehyde 3-phosphate. D-Fructose 6-phosphate + D-Glyceraldehyde 3-phosphate <=> D-Erythrose 4-phosphate + D-Xylulose 5-phosphate (R01067, EC 2.2.1.1). Catalysed by transketolase: SPAB_00478, SPAB_00633, SPAB_00634, SPAB_02688, SPAB_02689, SPAB_03835.
Step 9: D-Fructose 6-phosphate <=> alpha-D-Glucose 6-phosphate. alpha-D-Glucose 6-phosphate <=> D-Fructose 6-phosphate (R13199, EC 5.3.1.9). Catalysed by glucose-6-phosphate isomerase: SPAB_05200.
Step 10: alpha-D-Glucose 6-phosphate <=> beta-D-Glucose 6-phosphate (R02739, EC 5.3.1.9). Catalysed by glucose-6-phosphate isomerase: SPAB_05200.

Reaction sequence 2
Step 1: alpha-D-Glucose => alpha-D-Glucose 6-phosphate. ATP + alpha-D-Glucose <=> ADP + alpha-D-Glucose 6-phosphate (R01786, EC 2.7.1.2). Catalysed by glucokinase: SPAB_00557.
Step 2: alpha-D-Glucose 6-phosphate <=> D-Fructose 6-phosphate. Reaction R13199 (SPAB_05200), as in step 9 of reaction sequence 1.
Step 3: D-Fructose 6-phosphate => D-Fructose 1,6-bisphosphate. ATP + D-Fructose 6-phosphate <=> ADP + D-Fructose 1,6-bisphosphate (R00756, EC 2.7.1.11). Catalysed by 6-phosphofructokinase 1: SPAB_05034; 6-phosphofructokinase 2: SPAB_02014.
Step 4: D-Fructose 1,6-bisphosphate <=> Glycerone phosphate + D-Glyceraldehyde 3-phosphate (R01068, EC 4.1.2.13). Catalysed by fructose-bisphosphate aldolase, class II: SPAB_03826; fructose-bisphosphate aldolase, class I: SPAB_00882.
Step 5: Glycerone phosphate <=> D-Glyceraldehyde 3-phosphate. D-Glyceraldehyde 3-phosphate <=> Glycerone phosphate (R01015, EC 5.3.1.1). Catalysed by triosephosphate isomerase (TIM): SPAB_05055.
Step 6: D-Glyceraldehyde 3-phosphate <=> 3-Phospho-D-glyceroyl phosphate. D-Glyceraldehyde 3-phosphate + Orthophosphate + NAD+ <=> 3-Phospho-D-glyceroyl phosphate + NADH + H+ (R01061, EC 1.2.1.12). Catalysed by glyceraldehyde 3-phosphate dehydrogenase (phosphorylating): SPAB_02056.
Step 7: 3-Phospho-D-glyceroyl phosphate <=> 3-Phospho-D-glycerate. ATP + 3-Phospho-D-glycerate <=> ADP + 3-Phospho-D-glyceroyl phosphate (R01512, EC 2.7.2.3). Catalysed by phosphoglycerate kinase: SPAB_03827.
Step 8: 3-Phospho-D-glycerate <=> 2-Phospho-D-glycerate. 2-Phospho-D-glycerate <=> 3-Phospho-D-glycerate (R01518, EC 5.4.2.11, 5.4.2.12). Catalysed by 2,3-bisphosphoglycerate-dependent phosphoglycerate mutase: SPAB_02750; 2,3-bisphosphoglycerate-independent phosphoglycerate mutase: SPAB_04601; 2,3-bisphosphoglycerate-dependent phosphoglycerate mutase: SPAB_05763.
Step 9: 2-Phospho-D-glycerate <=> Phosphoenolpyruvate. 2-Phospho-D-glycerate <=> Phosphoenolpyruvate + H2O (R00658, EC 4.2.1.11). Catalysed by enolase 1/2/3: SPAB_03665.
Step 10: Phosphoenolpyruvate => Pyruvate. ATP + Pyruvate <=> ADP + Phosphoenolpyruvate (R00200, EC 2.7.1.40). Catalysed by pyruvate kinase: SPAB_01278, SPAB_01951.

Reaction sequence 3
Step 1: Acetyl-CoA + Oxaloacetate <=> Citrate. Citrate + CoA <=> Acetyl-CoA + H2O + Oxaloacetate (R00351, EC 2.3.3.1, 2.3.3.5). Catalysed by citrate synthase: SPAB_02803; 2-methylcitrate synthase: SPAB_03228.
Step 2: Citrate => Isocitrate. Citrate <=> cis-Aconitate + H2O (R01325, EC 4.2.1.3). Catalysed by aconitate hydratase: SPAB_01539; aconitate hydratase 2 / 2-methylisocitrate dehydratase: SPAB_00197. Then: Isocitrate <=> cis-Aconitate + H2O (R01900, EC 4.2.1.3). Catalysed by aconitate hydratase: SPAB_01539; aconitate hydratase 2 / 2-methylisocitrate dehydratase: SPAB_00197. Alternatively: Citrate <=> Isocitrate (R01324, EC 4.2.1.3). Catalysed by aconitate hydratase: SPAB_01539; aconitate hydratase 2 / 2-methylisocitrate dehydratase: SPAB_00197.
Step 3: Isocitrate => 2-Oxoglutarate. Isocitrate + NADP+ <=> Oxalosuccinate + NADPH + H+ (R01899, EC 1.1.1.42). Catalysed by isocitrate dehydrogenase: SPAB_02276. Then: Oxalosuccinate <=> 2-Oxoglutarate + CO2 (R00268, EC 1.1.1.42). Catalysed by isocitrate dehydrogenase: SPAB_02276. Alternatively: Isocitrate + NADP+ <=> 2-Oxoglutarate + CO2 + NADPH + H+ (R00267, EC 1.1.1.42). Catalysed by isocitrate dehydrogenase: SPAB_02276.
Step 4: 2-Oxoglutarate + Enzyme N6-(lipoyl)lysine => [Dihydrolipoyllysine-residue succinyltransferase] S-succinyldihydrolipoyllysine. 2-Oxoglutarate + Thiamin diphosphate <=> 3-Carboxy-1-hydroxypropyl-ThPP + CO2 (R00621, EC 1.2.4.2). Catalysed by 2-oxoglutarate dehydrogenase E1 component: SPAB_02798. Then: 3-Carboxy-1-hydroxypropyl-ThPP + Enzyme N6-(lipoyl)lysine <=> [Dihydrolipoyllysine-residue succinyltransferase] S-succinyldihydrolipoyllysine + Thiamin diphosphate (R03316, EC 1.2.4.2). Catalysed by 2-oxoglutarate dehydrogenase E1 component: SPAB_02798. Alternatively: 2-Oxoglutarate + Enzyme N6-(lipoyl)lysine <=> [Dihydrolipoyllysine-residue succinyltransferase] S-succinyldihydrolipoyllysine + CO2 (R01700, EC 1.2.4.2). Catalysed by 2-oxoglutarate dehydrogenase E1 component: SPAB_02798.
Step 5: [Dihydrolipoyllysine-residue succinyltransferase] S-succinyldihydrolipoyllysine => Succinyl-CoA + Enzyme N6-(dihydrolipoyl)lysine. Succinyl-CoA + Enzyme N6-(dihydrolipoyl)lysine <=> CoA + [Dihydrolipoyllysine-residue succinyltransferase] S-succinyldihydrolipoyllysine (R02570, EC 2.3.1.61). Catalysed by 2-oxoglutarate dehydrogenase E2 component (dihydrolipoamide succinyltransferase): SPAB_02797.
Step 6: Enzyme N6-(dihydrolipoyl)lysine => Enzyme N6-(lipoyl)lysine. Enzyme N6-(dihydrolipoyl)lysine + NAD+ <=> Enzyme N6-(lipoyl)lysine + NADH + H+ (R07618, EC 1.8.1.4). Catalysed by dihydrolipoyl dehydrogenase: SPAB_00192.
Step 7: Succinyl-CoA <=> Succinate. ATP + Succinate + CoA <=> ADP + Orthophosphate + Succinyl-CoA (R00405, EC 6.2.1.5). Catalysed by succinyl-CoA synthetase alpha subunit: SPAB_02794; succinyl-CoA synthetase beta subunit: SPAB_02796.
Step 8: Succinate <=> Fumarate. Quinone + Succinate <=> Hydroquinone + Fumarate (R02164, EC 1.3.5.1). Catalysed by succinate dehydrogenase flavoprotein subunit: SPAB_02800; succinate dehydrogenase iron-sulfur subunit: SPAB_02799; succinate dehydrogenase cytochrome b subunit: SPAB_02802; succinate dehydrogenase membrane anchor subunit: SPAB_02801; succinate dehydrogenase flavoprotein subunit: SPAB_05474; succinate dehydrogenase iron-sulfur subunit: SPAB_05473; succinate dehydrogenase subunit C: SPAB_05472; succinate dehydrogenase subunit D: SPAB_05471.
Step 9: Fumarate <=> (S)-Malate. (S)-Malate <=> Fumarate + H2O (R01082, EC 4.2.1.2). Catalysed by fumarate hydratase, class I: SPAB_01851, SPAB_05302; fumarate hydratase subunit alpha: SPAB_02761; fumarate hydratase subunit beta: SPAB_02762; fumarate hydratase, class II: SPAB_01850.
Step 10: (S)-Malate <=> Oxaloacetate. (S)-Malate + NAD+ <=> Oxaloacetate + NADH + H+ (R00342, EC 1.1.1.37). Catalysed by malate dehydrogenase: SPAB_04185.

Reaction sequence 4 (genes listed for only part of it)
Step 1: Oxaloacetate + Propanoyl-CoA <=> 2-Methylcitrate. 2-Methylcitrate + CoA <=> Propanoyl-CoA + Oxaloacetate + H2O (R00931, EC 2.3.3.5). Catalysed by 2-methylcitrate synthase: SPAB_03228.
Step 2: 2-Methylcitrate => 2-Methyl-trans-aconitate. Reaction R11263. No gene is listed for this step.
Step 3: 2-Methyl-trans-aconitate => (Z)-But-2-ene-1,2,3-tricarboxylate. Reaction R11264. No gene is listed for this step.
* Alternative to steps 2-3: 2-Methylcitrate => (Z)-But-2-ene-1,2,3-tricarboxylate. 2-Methylcitrate <=> (Z)-But-2-ene-1,2,3-tricarboxylate + H2O (R04424, EC 4.2.1.79). Catalysed by 2-methylcitrate dehydratase: SPAB_03226.
Step 4: (Z)-But-2-ene-1,2,3-tricarboxylate <=> (2S,3R)-3-Hydroxybutane-1,2,3-tricarboxylate. (2S,3R)-3-Hydroxybutane-1,2,3-tricarboxylate <=> (Z)-But-2-ene-1,2,3-tricarboxylate + H2O (R04425, EC 4.2.1.99). Catalysed by aconitate hydratase 2 / 2-methylisocitrate dehydratase: SPAB_00197; aconitate hydratase A / 2-methylisocitrate dehydratase: SPAB_01539.
Step 5: (2S,3R)-3-Hydroxybutane-1,2,3-tricarboxylate <=> Succinate. (2S,3R)-3-Hydroxybutane-1,2,3-tricarboxylate <=> Pyruvate + Succinate (R00409, EC 4.1.3.30). Catalysed by isocitrate/methylisocitrate lyase: SPAB_05177; methylisocitrate lyase: SPAB_03229.
Step 6: Succinate <=> Fumarate. Reaction R02164 (SPAB_02800, SPAB_02799, SPAB_02802, SPAB_02801, SPAB_05474, SPAB_05473, SPAB_05472, SPAB_05471), as in step 8 of reaction sequence 3.
Step 7: Fumarate <=> (S)-Malate. Reaction R01082 (SPAB_01851, SPAB_05302, SPAB_02761, SPAB_02762, SPAB_01850), as in step 9 of reaction sequence 3.
Step 8: (S)-Malate <=> Oxaloacetate. Reaction R00342 (SPAB_04185), as in step 10 of reaction sequence 3.

Reaction sequence 5
Step 1: Acetyl-CoA + Oxaloacetate <=> Citrate. Reaction R00351 (SPAB_02803, SPAB_03228), as in step 1 of reaction sequence 3.
Step 2: Citrate => cis-Aconitate. Reaction R01325 (SPAB_01539, SPAB_00197), as in step 2 of reaction sequence 3.
Step 3: cis-Aconitate => Isocitrate. Reaction R01900 (SPAB_01539, SPAB_00197), as in step 2 of reaction sequence 3.
Step 4: Isocitrate => Glyoxylate. Isocitrate <=> Succinate + Glyoxylate (R00479, EC 4.1.3.1). Catalysed by isocitrate/methylisocitrate lyase: SPAB_05177.
Step 5: Acetyl-CoA + Glyoxylate <=> (S)-Malate. (S)-Malate + CoA <=> Acetyl-CoA + H2O + Glyoxylate (R00472, EC 2.3.3.9). Catalysed by malate synthase: SPAB_05176.
Step 6: (S)-Malate <=> Oxaloacetate. Reaction R00342 (SPAB_04185), as in step 10 of reaction sequence 3.

Reaction sequence 6
Step 1: beta-D-Glucose 6-phosphate => D-Glucono-1,5-lactone 6-phosphate. Reaction R02736 (SPAB_01282), as in step 1 of reaction sequence 1.
Step 2: D-Glucono-1,5-lactone 6-phosphate => 6-Phospho-D-gluconate. Reaction R02035 (SPAB_02735), as in step 2 of reaction sequence 1.
Step 3: 6-Phospho-D-gluconate => 2-Dehydro-3-deoxy-6-phospho-D-gluconate. 6-Phospho-D-gluconate <=> 2-Dehydro-3-deoxy-6-phospho-D-gluconate + H2O (R02036, EC 4.2.1.12). Catalysed by phosphogluconate dehydratase: SPAB_01284.
Step 4: 2-Dehydro-3-deoxy-6-phospho-D-gluconate <=> D-Glyceraldehyde 3-phosphate + Pyruvate (R05605, EC 4.1.2.14). Catalysed by 2-dehydro-3-deoxyphosphogluconate aldolase / (4S)-4-hydroxy-2-oxoglutarate aldolase: SPAB_01285.

Reaction sequence 7
Step 1: Glycine + Lipoylprotein <=> [Protein]-S8-aminomethyldihydrolipoyllysine + CO2 (R03425, EC 1.4.4.2). Catalysed by glycine cleavage system P protein (glycine dehydrogenase): SPAB_03802.
Step 2: [Protein]-S8-aminomethyldihydrolipoyllysine + Tetrahydrofolate <=> Dihydrolipoylprotein + 5,10-Methylenetetrahydrofolate + Ammonia (R04125, EC 2.1.2.10). Catalysed by glycine cleavage system T protein (aminomethyltransferase): SPAB_03805.
Step 3: Dihydrolipoylprotein => Lipoylprotein. Dihydrolipoylprotein + NAD+ <=> Lipoylprotein + NADH + H+ (R03815, EC 1.8.1.4). Catalysed by dihydrolipoyl dehydrogenase: SPAB_00192.
Step 4: From the substrate of step 2: Glycine + Tetrahydrofolate => Ammonia + 5,10-Methylenetetrahydrofolate. Glycine + Tetrahydrofolate + NAD+ <=> 5,10-Methylenetetrahydrofolate + Ammonia + CO2 + NADH + H+ (R01221, EC 1.4.1.27). Catalysed by glycine cleavage system P protein (glycine dehydrogenase): SPAB_03802; dihydrolipoyl dehydrogenase: SPAB_00192; glycine cleavage system T protein (aminomethyltransferase): SPAB_03805; glycine cleavage system H protein: SPAB_03803.

Reaction sequence 8
Step 1: 3-Phospho-D-glycerate => 3-Phosphonooxypyruvate. 3-Phospho-D-glycerate + NAD+ <=> 3-Phosphonooxypyruvate + NADH + H+ (R01513, EC 1.1.1.95). Catalysed by D-3-phosphoglycerate dehydrogenase / 2-oxoglutarate reductase: SPAB_03816.
Step 2: 3-Phosphonooxypyruvate => O-Phospho-L-serine. O-Phospho-L-serine + 2-Oxoglutarate <=> 3-Phosphonooxypyruvate + L-Glutamate (R04173, EC 2.6.1.52). Catalysed by phosphoserine aminotransferase: SPAB_02539.
Step 3: O-Phospho-L-serine => L-Serine. O-Phospho-L-serine + H2O <=> L-Serine + Orthophosphate (R00582, EC 3.1.3.3). Catalysed by phosphoserine phosphatase: SPAB_05756.

Reaction sequence 9
Step 1: Pyruvate + Thiamin diphosphate => 2-(alpha-Hydroxyethyl)thiamine diphosphate. Pyruvate + Thiamin diphosphate <=> 2-(alpha-Hydroxyethyl)thiamine diphosphate + CO2 (R00014, EC 1.2.4.1). Catalysed by pyruvate dehydrogenase E1 component: SPAB_00189.
Step 2: 2-(alpha-Hydroxyethyl)thiamine diphosphate + Enzyme N6-(lipoyl)lysine <=> [Dihydrolipoyllysine-residue acetyltransferase] S-acetyldihydrolipoyllysine + Thiamin diphosphate (R03270, EC 1.2.4.1). Catalysed by pyruvate dehydrogenase E1 component: SPAB_00189.
Step 3: [Dihydrolipoyllysine-residue acetyltransferase] S-acetyldihydrolipoyllysine => Acetyl-CoA + Enzyme N6-(dihydrolipoyl)lysine. Acetyl-CoA + Enzyme N6-(dihydrolipoyl)lysine <=> CoA + [Dihydrolipoyllysine-residue acetyltransferase] S-acetyldihydrolipoyllysine (R02569, EC 2.3.1.12). Catalysed by pyruvate dehydrogenase E2 component (dihydrolipoyllysine-residue acetyltransferase): SPAB_00190.
* Alternative to steps 1-3: Pyruvate => Acetyl-CoA. Pyruvate + CoA + NAD+ <=> Acetyl-CoA + CO2 + NADH + H+ (R00209, EC 1.2.1.104). Catalysed by pyruvate dehydrogenase E1 component: SPAB_00189; dihydrolipoyl dehydrogenase: SPAB_00192; pyruvate dehydrogenase E2 component (dihydrolipoyllysine-residue acetyltransferase): SPAB_00190. Alternatively: 2 Reduced ferredoxin + Acetyl-CoA + CO2 + 2 H+ <=> 2 Oxidized ferredoxin + Pyruvate + CoA (R01196, EC 1.2.7.1). Catalysed by pyruvate-ferredoxin/flavodoxin oxidoreductase: SPAB_01620. Alternatively: Pyruvate + CoA + Oxidized flavodoxin <=> Acetyl-CoA + CO2 + Reduced flavodoxin (R10866, EC 1.2.8.1). Catalysed by pyruvate-ferredoxin/flavodoxin oxidoreductase: SPAB_01620.
Step 4: Enzyme N6-(dihydrolipoyl)lysine => Enzyme N6-(lipoyl)lysine. Reaction R07618 (SPAB_00192), as in step 6 of reaction sequence 3.

Reaction sequence 10
Step 1: L-Serine => O-Acetyl-L-serine. L-Serine + Acetyl-CoA <=> O-Acetyl-L-serine + CoA (R00586, EC 2.3.1.30). Catalysed by serine O-acetyltransferase: SPAB_04596.
Step 2: O-Acetyl-L-serine + Hydrogen sulfide => L-Cysteine. O-Acetyl-L-serine + Hydrogen sulfide <=> L-Cysteine + Acetate (R00897, EC 2.5.1.47). Catalysed by cysteine synthase: SPAB_00526, SPAB_03117.

Reaction sequence 11
Step 1: Acetyl-CoA <=> Acetyl phosphate. Acetyl-CoA + Orthophosphate <=> CoA + Acetyl phosphate (R00230, EC 2.3.1.8). Catalysed by phosphate acetyltransferase: SPAB_00636.
Step 2: Acetyl phosphate <=> Acetate. ATP + Acetate <=> ADP + Acetyl phosphate (R00315, EC 2.7.2.1). Catalysed by acetate kinase: SPAB_00637.

Reaction sequence 12 (genes listed for only part of it)
Step 1: CO2 + D-Ribulose 1,5-bisphosphate => 3-Phospho-D-glycerate. Reaction R00024. No gene is listed for this step.
Step 2: 3-Phospho-D-glycerate <=> 3-Phospho-D-glyceroyl phosphate. Reaction R01512 (SPAB_03827), as in step 7 of reaction sequence 2.
Step 3: 3-Phospho-D-glyceroyl phosphate <=> D-Glyceraldehyde 3-phosphate. Reaction R01061 (SPAB_02056), as in step 6 of reaction sequence 2.
Step 4: D-Glyceraldehyde 3-phosphate <=> Glycerone phosphate. Reaction R01015 (SPAB_05055), as in step 5 of reaction sequence 2.
Step 5: D-Glyceraldehyde 3-phosphate + Glycerone phosphate <=> D-Fructose 1,6-bisphosphate. Reaction R01068 (SPAB_03826, SPAB_00882), as in step 4 of reaction sequence 2.
Step 6: D-Fructose 1,6-bisphosphate => D-Fructose 6-phosphate. D-Fructose 1,6-bisphosphate + H2O <=> D-Fructose 6-phosphate + Orthophosphate (R00762, EC 3.1.3.11). Catalysed by fructose-1,6-bisphosphatase II: SPAB_05060; fructose-1,6-bisphosphatase I: SPAB_05556.
Step 7: D-Fructose 6-phosphate + D-Glyceraldehyde 3-phosphate <=> D-Erythrose 4-phosphate + D-Xylulose 5-phosphate. Reaction R01067 (SPAB_00478, SPAB_00633, SPAB_00634, SPAB_02688, SPAB_02689, SPAB_03835), as in step 8 of reaction sequence 1.
Step 8: D-Erythrose 4-phosphate + Glycerone phosphate => Sedoheptulose 1,7-bisphosphate. Sedoheptulose 1,7-bisphosphate <=> Glycerone phosphate + D-Erythrose 4-phosphate (R01829, EC 4.1.2.13). Catalysed by fructose-bisphosphate aldolase, class II: SPAB_03826; fructose-bisphosphate aldolase, class I: SPAB_00882.
Step 9: From the product of step 7: D-Erythrose 4-phosphate + D-Fructose 6-phosphate <=> Sedoheptulose 7-phosphate + D-Glyceraldehyde 3-phosphate. Reaction R08575 (SPAB_00008, SPAB_00479), as in step 7 of reaction sequence 1.
Step 10: From the product of step 8: Sedoheptulose 1,7-bisphosphate => Sedoheptulose 7-phosphate. Reaction R01845. No gene is listed for this step.
Step 11: Sedoheptulose 7-phosphate + D-Glyceraldehyde 3-phosphate <=> D-Ribose 5-phosphate + D-Xylulose 5-phosphate. Reaction R01641 (SPAB_00478, SPAB_00633, SPAB_00634, SPAB_02688, SPAB_02689, SPAB_03835), as in step 6 of reaction sequence 1.
Step 12: D-Ribose 5-phosphate <=> D-Ribulose 5-phosphate. Reaction R01056 (SPAB_03818), as in step 5 of reaction sequence 1.
Step 13: From the product of step 11: D-Xylulose 5-phosphate <=> D-Ribulose 5-phosphate. Reaction R01529 (SPAB_04334, SPAB_05054), as in step 4 of reaction sequence 1.
Step 14: D-Ribulose 5-phosphate => D-Ribulose 1,5-bisphosphate. ATP + D-Ribulose 5-phosphate <=> ADP + D-Ribulose 1,5-bisphosphate (R01523, EC 2.7.1.19). Catalysed by phosphoribulokinase: SPAB_04310.

Reaction sequence 13 (genes listed for only part of it)
Step 1: Acetyl-CoA <=> Pyruvate. Reaction R01196 (SPAB_01620), as in the alternative to steps 1-3 of reaction sequence 9.
Step 2: Pyruvate => Phosphoenolpyruvate. ATP + Pyruvate + H2O <=> AMP + Phosphoenolpyruvate + Orthophosphate (R00199, EC 2.7.9.2). Catalysed by pyruvate, water dikinase: SPAB_01985.
Step 3: Phosphoenolpyruvate => Oxaloacetate. Orthophosphate + Oxaloacetate <=> H2O + Phosphoenolpyruvate + CO2 (R00345, EC 4.1.1.31). Catalysed by phosphoenolpyruvate carboxylase: SPAB_05104.
Step 4: Oxaloacetate <=> (S)-Malate. Reaction R00342 (SPAB_04185), as in step 10 of reaction sequence 3.
Step 5: (S)-Malate <=> Fumarate. Reaction R01082 (SPAB_01851, SPAB_05302, SPAB_02761, SPAB_02762, SPAB_01850), as in step 9 of reaction sequence 3.
Step 6: Fumarate <=> Succinate. Reaction R02164 (SPAB_02800, SPAB_02799, SPAB_02802, SPAB_02801, SPAB_05474, SPAB_05473, SPAB_05472, SPAB_05471), as in step 8 of reaction sequence 3.
Step 7: Succinate <=> Succinyl-CoA. Reaction R00405 (SPAB_02794, SPAB_02796), as in step 7 of reaction sequence 3.
Step 8: Succinyl-CoA => Succinate semialdehyde. Reaction R09280. No gene is listed for this step.
Step 9: Succinate semialdehyde <=> 4-Hydroxybutanoic acid. Reaction R09281. No gene is listed for this step.
Step 10: 4-Hydroxybutanoic acid => 4-Hydroxybutyryl-CoA. Reaction R09279. No gene is listed for this step.
Step 11: 4-Hydroxybutyryl-CoA <=> Crotonoyl-CoA. Reaction R10782. No gene is listed for this step.
Step 12: Crotonoyl-CoA <=> (S)-3-Hydroxybutanoyl-CoA. (S)-3-Hydroxybutanoyl-CoA <=> Crotonoyl-CoA + H2O (R03026, EC 4.2.1.17). Catalysed by 3-hydroxyacyl-CoA dehydrogenase / enoyl-CoA hydratase / 3-hydroxybutyryl-CoA epimerase: SPAB_00579; 3-hydroxyacyl-CoA dehydrogenase / enoyl-CoA hydratase / 3-hydroxybutyryl-CoA epimerase / enoyl-CoA isomerase: SPAB_04939.
Step 13: (S)-3-Hydroxybutanoyl-CoA <=> Acetoacetyl-CoA. (S)-3-Hydroxybutanoyl-CoA + NAD+ <=> Acetoacetyl-CoA + NADH + H+ (R01975, EC 1.1.1.35). Catalysed by 3-hydroxyacyl-CoA dehydrogenase / enoyl-CoA hydratase / 3-hydroxybutyryl-CoA epimerase: SPAB_00579; 3-hydroxyacyl-CoA dehydrogenase / enoyl-CoA hydratase / 3-hydroxybutyryl-CoA epimerase / enoyl-CoA isomerase: SPAB_04939.
Step 14: Acetoacetyl-CoA <=> Acetyl-CoA. 2 Acetyl-CoA <=> CoA + Acetoacetyl-CoA (R00238, EC 2.3.1.9). Catalysed by acetyl-CoA C-acetyltransferase: SPAB_03759.

Further reactions
* Acetyl-CoA => Malonyl-CoA. ATP + Acetyl-CoA + HCO3- <=> ADP + Orthophosphate + Malonyl-CoA (R00742, EC 6.4.1.2). Catalysed by acetyl-CoA carboxylase, biotin carboxylase subunit: SPAB_04211; acetyl-CoA carboxylase carboxyl transferase subunit alpha: SPAB_00296; acetyl-CoA carboxylase carboxyl transferase subunit beta: SPAB_00604; acetyl-CoA carboxylase biotin carboxyl carrier protein: SPAB_04210.
* 3-Hydroxypropionyl-CoA => Propenoyl-CoA. 3-Hydroxypropionyl-CoA <=> Propenoyl-CoA + H2O (R03045, EC 4.2.1.17). Catalysed by 3-hydroxyacyl-CoA dehydrogenase / enoyl-CoA hydratase / 3-hydroxybutyryl-CoA epimerase: SPAB_00579; 3-hydroxyacyl-CoA dehydrogenase / enoyl-CoA hydratase / 3-hydroxybutyryl-CoA epimerase / enoyl-CoA isomerase: SPAB_04939.
* 3-Methylfumaryl-CoA => (3S)-Citramalyl-CoA. 3-Methylfumaryl-CoA + H2O <=> (3S)-Citramalyl-CoA (R09282, EC 4.2.1.153). Catalysed by 3-methylfumaryl-CoA hydratase: SPAB_02637.
* Hydrogen peroxide => Oxygen. 2 Hydrogen peroxide <=> Oxygen + 2 H2O (R00009, EC 1.11.1.6). Catalysed by catalase: SPAB_02022.
* Glycine => L-Serine. 5,10-Methylenetetrahydrofolate + Glycine + H2O <=> Tetrahydrofolate + L-Serine (R00945, EC 2.1.2.1). Catalysed by glycine hydroxymethyltransferase: SPAB_00375.
* (S)-Malate <=> Pyruvate. (S)-Malate + NAD+ <=> Pyruvate + CO2 + NADH + H+ (R00214, EC 1.1.1.38). Catalysed by malate dehydrogenase (oxaloacetate-decarboxylating): SPAB_01733.
* Acetate => Acetyl-CoA. ATP + Acetate + CoA <=> AMP + Diphosphate + Acetyl-CoA (R00235, EC 6.2.1.1). Catalysed by acetyl-CoA synthetase: SPAB_05270.
* 10-Formyltetrahydrofolate => 5,10-Methenyltetrahydrofolate. 5,10-Methenyltetrahydrofolate + H2O <=> 10-Formyltetrahydrofolate + H+ (R01655, EC 3.5.4.9). Catalysed by methylenetetrahydrofolate dehydrogenase (NADP+) / methenyltetrahydrofolate cyclohydrolase: SPAB_03022.
* 5,10-Methenyltetrahydrofolate => 5,10-Methylenetetrahydrofolate. 5,10-Methylenetetrahydrofolate + NADP+ <=> 5,10-Methenyltetrahydrofolate + NADPH (R01220, EC 1.5.1.5). Catalysed by methylenetetrahydrofolate dehydrogenase (NADP+) / methenyltetrahydrofolate cyclohydrolase: SPAB_03022.
* 5,10-Methylenetetrahydrofolate => 5-Methyltetrahydrofolate. 5-Methyltetrahydrofolate + NAD+ <=> 5,10-Methylenetetrahydrofolate + NADH + H+ (R07168, EC 1.5.1.54). Catalysed by methylenetetrahydrofolate reductase (NADH): SPAB_05087.
* 3-Oxopropanoate => Acetyl-CoA. 3-Oxopropanoate + CoA + NAD+ <=> Acetyl-CoA + CO2 + NADH + H+ (R00705, EC 1.2.1.18, 1.2.1.27). Catalysed by malonate-semialdehyde dehydrogenase (acetylating) / methylmalonate-semialdehyde dehydrogenase: SPAB_05567.
* 3-Oxopropanoate => Acetyl-CoA. 3-Oxopropanoate + CoA + NADP+ <=> Acetyl-CoA + CO2 + NADPH + H+ (R00706, EC 1.2.1.18). Catalysed by malonate-semialdehyde dehydrogenase (acetylating) / methylmalonate-semialdehyde dehydrogenase: SPAB_05567.
* 2-Dehydro-3-deoxy-D-gluconate => 2-Dehydro-3-deoxy-6-phospho-D-gluconate. ATP + 2-Dehydro-3-deoxy-D-gluconate <=> ADP + 2-Dehydro-3-deoxy-6-phospho-D-gluconate (R01541, EC 2.7.1.45). Catalysed by 2-dehydro-3-deoxygluconokinase: SPAB_04487.
* Oxaloacetate => Phosphoenolpyruvate. ATP + Oxaloacetate <=> ADP + Phosphoenolpyruvate + CO2 (R00341, EC 4.1.1.49). Catalysed by phosphoenolpyruvate carboxykinase (ATP): SPAB_04356.
* (S)-Malate <=> Pyruvate + CO2. (S)-Malate + NADP+ <=> Pyruvate + CO2 + NADPH + H+ (R00216, EC 1.1.1.40). Catalysed by malate dehydrogenase (oxaloacetate-decarboxylating)(NADP+): SPAB_00481.
* D-Ribose 5-phosphate <=> 5-Phospho-alpha-D-ribose 1-diphosphate. ATP + D-Ribose 5-phosphate <=> AMP + 5-Phospho-alpha-D-ribose 1-diphosphate (R01049, EC 2.7.6.1). Catalysed by ribose-phosphate pyrophosphokinase: SPAB_01446.
* 2-Oxoglutarate <=> L-Glutamate. L-Glutamate + NADP+ + H2O <=> 2-Oxoglutarate + Ammonia + NADPH + H+ (R00248, EC 1.4.1.3). Catalysed by glutamate dehydrogenase (NAD(P)+): SPAB_01425.
* Succinate semialdehyde <=> 4-Hydroxybutanoic acid. 4-Hydroxybutanoic acid + NAD+ <=> Succinate semialdehyde + NADH + H+ (R01644, EC 1.1.1.61). Catalysed by 4-hydroxybutyrate dehydrogenase / sulfolactaldehyde 3-reductase: SPAB_04982.
* 2-Oxoglutarate => Succinyl-CoA. 2-Oxoglutarate + CoA + NAD+ <=> Succinyl-CoA + CO2 + NADH + H+ (R08549, EC 1.2.1.105). Catalysed by 2-oxoglutarate dehydrogenase E1 component: SPAB_02798; dihydrolipoyl dehydrogenase: SPAB_00192; 2-oxoglutarate dehydrogenase E2 component (dihydrolipoamide succinyltransferase): SPAB_02797.
* alpha-D-Glucose 6-phosphate <=> beta-D-Fructose 6-phosphate (R02740, EC 5.3.1.9). Catalysed by glucose-6-phosphate isomerase: SPAB_05200.
* L-Serine => Ammonia + Pyruvate. L-Serine <=> Pyruvate + Ammonia (R00220, EC 4.3.1.17, 4.3.1.19). Catalysed by L-serine dehydratase: SPAB_00816, SPAB_01388, SPAB_03695, SPAB_04043; threonine dehydratase: SPAB_04047, SPAB_04850.
* Ammonia => Carbamoyl phosphate. ATP + Ammonia + HCO3- <=> ADP + Carbamoyl phosphate + H2O (R00150, EC 2.7.2.2). Catalysed by carbamate kinase: SPAB_03032, SPAB_05621.
* Formate => CO2. Formate + NAD+ <=> H+ + CO2 + NADH (R00519, EC 1.17.1.9). Catalysed by formate dehydrogenase iron-sulfur subunit: SPAB_04998; formate dehydrogenase subunit gamma: SPAB_04997.
* D-Gluconic acid => 6-Phospho-D-gluconate. ATP + D-Gluconic acid <=> ADP + 6-Phospho-D-gluconate (R01737, EC 2.7.1.12). Catalysed by gluconokinase: SPAB_04398, SPAB_05643.
* Formaldehyde => Formate. S-Formylglutathione + H2O <=> Formate + Glutathione (R00527, EC 3.1.2.12). Catalysed by S-formylglutathione hydrolase: SPAB_00818.
* Formaldehyde => Formate. S-(Hydroxymethyl)glutathione + NAD+ <=> S-Formylglutathione + NADH + H+ (R06983, EC 1.1.1.284). Catalysed by S-(hydroxymethyl)glutathione dehydrogenase / alcohol dehydrogenase: SPAB_01652.

Name of this pathway: Carbon metabolism - Salmonella enterica subsp. enterica serovar Paratyphi B
KEGG pathway spq01200
Class: Pathway map

Carbon metabolism is the most basic aspect of life. This map presents an overall view of central carbon metabolism, where the number of carbons is shown for each compound denoted by a circle, excluding a cofactor (CoA, CoM, THF, or THMPT) that is replaced by an asterisk. The map contains carbon utilization pathways of glycolysis (map00010), pentose phosphate pathway (map00030), and citrate cycle (map00020), and six known carbon fixation pathways (map00710 and map00720) as well as some pathways of methane metabolism (map00680). The six carbon fixation pathways are: (1) reductive pentose phosphate cycle (Calvin cycle) in plants and cyanobacteria that perform oxygenic photosynthesis, (2) reductive citrate cycle in photosynthetic green sulfur bacteria and some chemolithoautotrophs, (3) 3-hydroxypropionate bi-cycle in photosynthetic green nonsulfur bacteria, two variants of 4-hydroxybutyrate pathways in Crenarchaeota called (4) hydroxypropionate-hydroxybutyrate cycle and (5) dicarboxylate-hydroxybutyrate cycle, and (6) reductive acetyl-CoA pathway in methanogenic bacteria.

Modules complete in this genome
* Serine biosynthesis, glycerate-3P => serine (M00020)
* Cysteine biosynthesis, serine => cysteine (M00021)
* Citrate cycle, first carbon oxidation, oxaloacetate => 2-oxoglutarate (M00010)
* Citrate cycle, second carbon oxidation, 2-oxoglutarate => oxaloacetate (M00011)
* Glyoxylate cycle (M00012)
* Glycolysis, core module involving three-carbon compounds (M00002)
* Pentose phosphate pathway (Pentose phosphate cycle) (M00004)
* PRPP biosynthesis, ribose-5P => PRPP (M00005)
* Pentose phosphate pathway, oxidative phase, glucose-6P => ribulose-5P (M00006)
* Glycolysis (Embden-Meyerhof pathway), glucose => pyruvate (M00001)
* Pentose phosphate pathway, non-oxidative phase, fructose-6P => ribose-5P (M00007)
* Entner-Doudoroff pathway, glucose-6P => glyceraldehyde-3P + pyruvate (M00008)
* Citrate cycle (TCA cycle, Krebs cycle) (M00009)
* Glycine cleavage system (M00621)
* Phosphate acetyltransferase-acetate kinase pathway, acetyl-CoA => acetate (M00579)
* CAM (Crassulacean acid metabolism), dark (M00168)
* Pyruvate oxidation, pyruvate => acetyl-CoA (M00307)
* Methylcitrate cycle (M00982)
